Metabolic pathways - Vibrio pelagius (part 8 of 8)
KEGG pathway vpg01100
Organism: Vibrio pelagius (Prokaryotes > Bacteria > other Gammaproteobacteria > Vibrio)
Derived from the reference map by orthology, which does not show that the pathway is active here.

[Further reactions]
CDP-diacylglycerol <=> Phosphatidylglycerophosphate. CDP-diacylglycerol + sn-Glycerol 3-phosphate <=> CMP + Phosphatidylglycerophosphate (R01801, EC 2.7.8.5). Catalysed by CDP-diacylglycerol---glycerol-3-phosphate 3-phosphatidyltransferase: pgsA (LZI70_01405).
Phosphatidylglycerophosphate <=> Phosphatidylglycerol. Phosphatidylglycerophosphate + H2O <=> Phosphatidylglycerol + Orthophosphate (R02029, EC 3.1.3.27). Catalysed by phosphatidylglycerophosphatase A: pgpA (LZI70_10305).
Cardiolipin <=> Phosphatidylglycerol. 2 Phosphatidylglycerol <=> Cardiolipin + Glycerol (R07390, EC 2.7.8.-). Catalysed by cardiolipin synthase A/B: cls (LZI70_12690).
Cardiolipin <=> Phosphatidylglycerol. Phosphatidylglycerol + Phosphatidylethanolamine <=> Cardiolipin + Ethanolamine (R11062, EC 2.7.8.-). Catalysed by cardiolipin synthase C: family.
D-Glucose 6-phosphate <=> D-Fructose 6-phosphate (R00771, EC 5.3.1.9). Catalysed by glucose-6-phosphate isomerase: pgi.
Lactosylceramide sulfate <=> Gangliotriaosylceramide-II3 sulfate. Gangliotriaosylceramide-II3 sulfate + H2O <=> Lactosylceramide sulfate + N-Acetyl-D-galactosamine (R12963, EC 3.2.1.52). Catalysed by hexosaminidase: LZI70_03195, LZI70_09780, LZI70_19000.
Glutathione <=> Cys-Gly. Glutathione + H2O <=> Cys-Gly + L-Glutamate (R00494, EC 3.4.19.13). Catalysed by gamma-glutamyltranspeptidase / glutathione hydrolase: ggt (LZI70_07315).
Cys-Gly <=> Glycine + L-Cysteine. Cys-Gly + H2O <=> L-Cysteine + Glycine (R00899, EC 3.4.11.1, 3.4.11.2, 3.4.11.23, 3.4.13.-). Catalysed by leucyl aminopeptidase: pepA (LZI70_08920); aminopeptidase N: pepN (LZI70_00130); dipeptidase D: LZI70_10235; PepB aminopeptidase: pepB (LZI70_04120).
Glutathione <=> (5-L-Glutamyl)-L-amino acid. Glutathione + L-Amino acid <=> Cys-Gly + (5-L-Glutamyl)-L-amino acid (R01262, EC 2.3.2.2). Catalysed by gamma-glutamyltranspeptidase / glutathione hydrolase: ggt.
Glutathione <=> R-S-Glutathione. RX + Glutathione <=> Halide + R-S-Glutathione (R03522, EC 2.5.1.18). Catalysed by glutathione S-transferase: LZI70_14425, LZI70_17390, LZI70_19685.
R-S-Glutathione <=> R-S-Cysteinylglycine. R-S-Glutathione + H2O <=> R-S-Cysteinylglycine + L-Glutamate (R03916, EC 2.3.2.2). Catalysed by gamma-glutamyltranspeptidase / glutathione hydrolase: ggt.
R-S-Cysteinylglycine <=> S-Substituted L-cysteine. R-S-Cysteinylglycine + H2O <=> S-Substituted L-cysteine + Glycine (R04951, EC 3.4.11.1, 3.4.11.2, 3.4.11.23, 3.4.13.-). Catalysed by leucyl aminopeptidase: pepA; aminopeptidase N: pepN; dipeptidase D: LZI70_10235; PepB aminopeptidase: pepB.
Glutathione disulfide <=> Glutathione. 2 Glutathione + NADP+ <=> Glutathione disulfide + NADPH + H+ (R00115, EC 1.8.1.7). Catalysed by glutathione reductase (NADPH): gorA (LZI70_06640).
Glutathione disulfide <=> Glutathione. Hydrogen peroxide + 2 Glutathione <=> Glutathione disulfide + 2 H2O (R00274, EC 1.11.1.9). Catalysed by glutathione peroxidase: LZI70_18950.
Glutathione disulfide <=> Glutathione. 2 Glutathione + ROOH <=> Glutathione disulfide + H2O + ROH (R12578, EC 1.11.1.27). Catalysed by glutathione-dependent peroxiredoxin: LZI70_08230; glutaredoxin/glutathione-dependent peroxiredoxin: LZI70_19420, LZI70_20460.
(R)-2,3-Dihydroxypropane-1-sulfonate <=> (2R)-3-Sulfolactate. (R)-2,3-Dihydroxypropane-1-sulfonate + 2 NAD+ + H2O <=> (2R)-3-Sulfolactate + 2 NADH + 2 H+ (R09545, EC 1.1.1.308). Catalysed by sulfopropanediol 3-dehydrogenase: hisD (LZI70_00660).
4-Hydroxy-2-oxoglutarate <=> Glyoxylate. 4-Hydroxy-2-oxoglutarate <=> Pyruvate + Glyoxylate (R00470, EC 4.1.3.42). Catalysed by 2-dehydro-3-deoxyphosphogluconate aldolase / (4S)-4-hydroxy-2-oxoglutarate aldolase: LZI70_17715, LZI70_19005, LZI70_20445.
L-Asparagine <=> L-Aspartate. L-Asparagine + H2O <=> L-Aspartate + Ammonia (R00485, EC 3.5.1.1). Catalysed by L-asparaginase: ansA (LZI70_11710); L-asparaginase / beta-aspartyl-peptidase: LZI70_08385.
L-Asparagine <=> L-Aspartate. ATP + L-Aspartate + L-Glutamine + H2O <=> AMP + Diphosphate + L-Asparagine + L-Glutamate (R00578, EC 6.3.5.4). Catalysed by asparagine synthase (glutamine-hydrolysing): asnB (LZI70_11000).
ITP <=> IDP. ITP + H2O <=> IDP + Orthophosphate (R00719, EC 3.6.1.73). Catalysed by inosine/xanthosine triphosphatase: yjjX (LZI70_04350).
ITP <=> IMP. ITP + H2O <=> IMP + Diphosphate (R00720, EC 3.6.1.66). Catalysed by XTP/dITP diphosphohydrolase: LZI70_09105; nucleoside triphosphate diphosphatase: mazG.
ITP <=> IDP. ATP + IDP <=> ADP + ITP (R00722, EC 2.7.4.6). Catalysed by nucleoside-diphosphate kinase: ndk.
Ethanol <=> Acetaldehyde. Ethanol + NAD+ <=> Acetaldehyde + NADH + H+ (R00754, EC 1.1.1.1). Catalysed by S-(hydroxymethyl)glutathione dehydrogenase / alcohol dehydrogenase: LZI70_14470; acetaldehyde dehydrogenase / alcohol dehydrogenase: adhE; alcohol dehydrogenase, propanol-preferring: adhP; alcohol dehydrogenase: yiaY.
D-Ribose <=> D-Ribose 5-phosphate. ATP + D-Ribose <=> ADP + D-Ribose 5-phosphate (R01051, EC 2.7.1.15). Catalysed by ribokinase: rbsK (LZI70_15910).
ADP-ribose <=> D-Ribose 5-phosphate. ADP-ribose + H2O <=> AMP + D-Ribose 5-phosphate (R01054, EC 3.6.1.13, 3.6.1.-). Catalysed by ADP-ribose diphosphatase: nudF (LZI70_04920), LZI70_17140; ADP compounds hydrolase: nudE (LZI70_06320).
Butanal <=> Butanoyl-CoA. Butanal + CoA + NAD+ <=> Butanoyl-CoA + NADH + H+ (R01172, EC 1.2.1.10). Catalysed by acetaldehyde dehydrogenase / alcohol dehydrogenase: adhE.
O-Acetyl-L-homoserine <=> L-Homocysteine. O-Acetyl-L-homoserine + Hydrogen sulfide <=> L-Homocysteine + Acetate (R01287, EC 2.5.1.49). Catalysed by O-acetylhomoserine (thiol)-lyase: LZI70_05040.
5-Methylcytosine <=> Thymine. 5-Methylcytosine + H2O <=> Thymine + Ammonia (R01411, EC 3.5.4.1). Catalysed by cytosine/creatinine deaminase: LZI70_14980.
Cob(I)alamin <=> Cobamide coenzyme. ATP + Cob(I)alamin <=> Triphosphate + Cobamide coenzyme (R01492, EC 2.5.1.17). Catalysed by cob(I)alamin adenosyltransferase: cobO.
Deoxycytidine <=> dCMP. dCMP + H2O <=> Deoxycytidine + Orthophosphate (R01664, EC 3.1.3.5, 3.1.3.89, 3.1.3.-). Catalysed by 5'-nucleotidase: LZI70_16885; 5'/3'-nucleotidase: surE; 5'-deoxynucleotidase: yfbR; pyrimidine 5'-nucleotidase: yjjG; 5'-nucleotidase / UDP-sugar diphosphatase: ushA.
Pyridoxal <=> Pyridoxamine. Pyridoxamine + H2O + Oxygen <=> Pyridoxal + Ammonia + Hydrogen peroxide (R01710, EC 1.4.3.5). Catalysed by pyridoxamine 5'-phosphate oxidase: pdxH.
Pyridoxal <=> Pyridoxine. Pyridoxine + Oxygen <=> Pyridoxal + Hydrogen peroxide (R01711, EC 1.4.3.5). Catalysed by pyridoxamine 5'-phosphate oxidase: pdxH.
(R)-S-Lactoylglutathione <=> (R)-Lactate. (R)-S-Lactoylglutathione + H2O <=> Glutathione + (R)-Lactate (R01736, EC 3.1.2.6). Catalysed by hydroxyacylglutathione hydrolase: LZI70_01230, gloB (LZI70_10685).
O-Acetyl-L-homoserine <=> L-Homoserine. Acetyl-CoA + L-Homoserine <=> CoA + O-Acetyl-L-homoserine (R01776, EC 2.3.1.31). Catalysed by homoserine O-succinyltransferase/O-acetyltransferase: metA.
D-Glucosamine <=> D-Glucosamine 6-phosphate. ATP + D-Glucosamine <=> ADP + D-Glucosamine 6-phosphate (R01961, EC 2.7.1.8). Catalysed by glucosamine kinase: LZI70_09785.
O-Acetyl-L-homoserine <=> L-Homocysteine. O-Acetyl-L-homoserine + Thiosulfate + Thioredoxin + H+ <=> L-Homocysteine + Sulfite + Thioredoxin disulfide + Acetate (R02026). Catalysed by cystathionine gamma-synthase: LZI70_08170; O-acetylhomoserine (thiol)-lyase: LZI70_05040.
D-Mannitol 1-phosphate <=> D-Fructose 6-phosphate. D-Mannitol 1-phosphate + NAD+ <=> D-Fructose 6-phosphate + NADH + H+ (R00758, EC 1.1.1.17). Catalysed by mannitol-1-phosphate 5-dehydrogenase: LZI70_14075.
Nicotinamide-beta-riboside <=> Nicotinamide. Nicotinamide-beta-riboside + Orthophosphate <=> Nicotinamide + alpha-D-Ribose 1-phosphate (R02294, EC 2.4.2.1). Catalysed by purine-nucleoside phosphorylase: deoD.
Nicotinamide-beta-riboside <=> Nicotinamide D-ribonucleotide. Nicotinamide D-ribonucleotide + H2O <=> Nicotinamide-beta-riboside + Orthophosphate (R02323, EC 3.1.3.5). Catalysed by 5'-nucleotidase: LZI70_16885; 5'/3'-nucleotidase: surE; 5'-nucleotidase / UDP-sugar diphosphatase: ushA.
Nicotinamide D-ribonucleotide <=> NAD+. NAD+ + H2O <=> AMP + Nicotinamide D-ribonucleotide (R00103, EC 3.6.1.22, 3.6.1.9). Catalysed by NAD+ diphosphatase: nudC; nucleoside triphosphate diphosphatase: mazG.
Nicotinamide D-ribonucleotide <=> NAD+. ATP + Nicotinamide D-ribonucleotide <=> Diphosphate + NAD+ (R00137, EC 2.7.7.18). Catalysed by nicotinate-nucleotide adenylyltransferase: LZI70_18310.
Nicotinamide D-ribonucleotide <=> Nicotinate D-ribonucleotide. Nicotinamide D-ribonucleotide + H2O <=> Nicotinate D-ribonucleotide + Ammonia (R02322, EC 3.5.1.42). Catalysed by nicotinamide-nucleotide amidase: pncC (LZI70_09430).
Deoxycytidine <=> Deoxyuridine. Deoxycytidine + H2O <=> Deoxyuridine + Ammonia (R02485, EC 3.5.4.5). Catalysed by cytidine deaminase: cdd.
Deoxyuridine <=> dUMP. ATP + Deoxyuridine <=> ADP + dUMP (R02099, EC 2.7.1.21). Catalysed by thymidine kinase: LZI70_12550.
Deoxyuridine <=> dUMP. dUMP + H2O <=> Deoxyuridine + Orthophosphate (R02102, EC 3.1.3.5, 3.1.3.89, 3.1.3.-). Catalysed by 5'-nucleotidase: LZI70_16885; 5'/3'-nucleotidase: surE; 5'-deoxynucleotidase: yfbR; pyrimidine 5'-nucleotidase: yjjG; 5'-nucleotidase / UDP-sugar diphosphatase: ushA.
Deoxyuridine <=> Uracil. Deoxyuridine + Orthophosphate <=> Uracil + 2-Deoxy-D-ribose 1-phosphate (R02484, EC 2.4.2.3, 2.4.2.4, 2.4.2.1). Catalysed by uridine phosphorylase: udp; thymidine phosphorylase: deoA; purine-nucleoside phosphorylase: deoD.
(R)-S-Lactoylglutathione <=> Methylglyoxal. (R)-S-Lactoylglutathione <=> Glutathione + Methylglyoxal (R02530, EC 4.4.1.5). Catalysed by lactoylglutathione lyase: gloA (LZI70_02175), gloA (LZI70_11885).
Mannitol <=> D-Mannitol 1-phosphate. Protein N(pi)-phospho-L-histidine + Mannitol <=> Protein histidine + D-Mannitol 1-phosphate (R02704, EC 2.7.1.197). Catalysed by mannitol PTS system EIICBA or EIICB component: LZI70_14070.
beta-D-Fructose 6-phosphate <=> alpha-D-Glucose 6-phosphate. alpha-D-Glucose 6-phosphate <=> beta-D-Fructose 6-phosphate (R02740, EC 5.3.1.9). Catalysed by glucose-6-phosphate isomerase: pgi.
2-Deoxy-D-ribose 1-phosphate <=> 2-Deoxy-D-ribose 5-phosphate (R02749, EC 5.4.2.7). Catalysed by phosphopentomutase: LZI70_10055.
2-Deoxy-D-ribose 5-phosphate <=> D-Glyceraldehyde 3-phosphate. 2-Deoxy-D-ribose 5-phosphate <=> D-Glyceraldehyde 3-phosphate + Acetaldehyde (R01066, EC 4.1.2.4). Catalysed by deoxyribose-phosphate aldolase: deoC (LZI70_10045).
2-Deoxy-D-ribose 5-phosphate <=> Deoxyribose. 2-Deoxy-D-ribose 5-phosphate + ADP <=> Deoxyribose + ATP (R02750, EC 2.7.1.15). Catalysed by ribokinase: rbsK.
3-Oxoacyl-[acyl-carrier protein] <=> (3R)-3-Hydroxyacyl-[acyl-carrier protein]. (3R)-3-Hydroxyacyl-[acyl-carrier protein] + NADP+ <=> 3-Oxoacyl-[acyl-carrier protein] + NADPH + H+ (R02767, EC 1.1.1.100). Catalysed by 3-oxoacyl-[acyl-carrier protein] reductase: LZI70_00775, LZI70_03160, fabG.
(3R)-3-Hydroxyacyl-[acyl-carrier protein] <=> trans-2,3-Dehydroacyl-[acyl-carrier protein]. (3R)-3-Hydroxyacyl-[acyl-carrier protein] <=> trans-2,3-Dehydroacyl-[acyl-carrier protein] + H2O (R10208, EC 4.2.1.59). Catalysed by 3-hydroxyacyl-[acyl-carrier protein] dehydratase / trans-2-decenoyl-[acyl-carrier protein] isomerase: fabA; 3-hydroxyacyl-[acyl-carrier-protein] dehydratase: fabZ.
UDP-N-acetylmuramoyl-L-alanine <=> UDP-N-acetylmuramoyl-L-alanyl-D-glutamate. ATP + UDP-N-acetylmuramoyl-L-alanine + D-Glutamate <=> ADP + Orthophosphate + UDP-N-acetylmuramoyl-L-alanyl-D-glutamate (R02783, EC 6.3.2.9). Catalysed by UDP-N-acetylmuramoylalanine--D-glutamate ligase: murD (LZI70_04775).
UDP-N-acetylmuramoyl-L-alanyl-gamma-D-glutamyl-L-lysine <=> UDPMurNAc(oyl-L-Ala-D-gamma-Glu-L-Lys-D-Ala-D-Ala). ATP + UDP-N-acetylmuramoyl-L-alanyl-gamma-D-glutamyl-L-lysine + D-Alanyl-D-alanine <=> ADP + Orthophosphate + UDPMurNAc(oyl-L-Ala-D-gamma-Glu-L-Lys-D-Ala-D-Ala) (R04573, EC 6.3.2.10). Catalysed by UDP-N-acetylmuramoyl-tripeptide--D-alanyl-D-alanine ligase: murF.
UDPMurNAc(oyl-L-Ala-D-gamma-Glu-L-Lys-D-Ala-D-Ala) <=> MurAc(oyl-L-Ala-D-gamma-Glu-L-Lys-D-Ala-D-Ala)-diphospho-undecaprenol. UDPMurNAc(oyl-L-Ala-D-gamma-Glu-L-Lys-D-Ala-D-Ala) + di-trans,poly-cis-Undecaprenyl phosphate <=> UMP + MurAc(oyl-L-Ala-D-gamma-Glu-L-Lys-D-Ala-D-Ala)-diphospho-undecaprenol (R05629, EC 2.7.8.13). Catalysed by phospho-N-acetylmuramoyl-pentapeptide-transferase: mraY.
MurAc(oyl-L-Ala-D-gamma-Glu-L-Lys-D-Ala-D-Ala)-diphospho-undecaprenol <=> Undecaprenyl-diphospho-N-acetylmuramoyl-(N-acetylglucosamine)-L-alanyl-gamma-D-glutamyl-L-lysyl-D-alanyl-D-alanine. MurAc(oyl-L-Ala-D-gamma-Glu-L-Lys-D-Ala-D-Ala)-diphospho-undecaprenol + UDP-N-acetyl-alpha-D-glucosamine <=> Undecaprenyl-diphospho-N-acetylmuramoyl-(N-acetylglucosamine)-L-alanyl-gamma-D-glutamyl-L-lysyl-D-alanyl-D-alanine + UDP (R05662, EC 2.4.1.227). Catalysed by UDP-N-acetylglucosamine--N-acetylmuramyl-(pentapeptide) pyrophosphoryl-undecaprenol N-acetylglucosamine transferase: murG.
XTP <=> Xanthosine 5'-phosphate. XTP + H2O <=> Xanthosine 5'-phosphate + Diphosphate (R02720, EC 3.6.1.66). Catalysed by XTP/dITP diphosphohydrolase: LZI70_09105.
Pantetheine <=> Pantetheine 4'-phosphate. ATP + Pantetheine <=> ADP + Pantetheine 4'-phosphate (R02971, EC 2.7.1.33). Catalysed by type I pantothenate kinase: coaA.
UDP-N-acetylmuramoyl-L-alanine <=> UDP-N-acetylmuramate. ATP + UDP-N-acetylmuramate + L-Alanine <=> ADP + Orthophosphate + UDP-N-acetylmuramoyl-L-alanine (R03193, EC 6.3.2.8). Catalysed by UDP-N-acetylmuramate--alanine ligase: murC (LZI70_04760).
O-Acetyl-L-homoserine <=> L-Cystathionine. O-Acetyl-L-homoserine + L-Cysteine <=> L-Cystathionine + Acetate (R03217, EC 2.5.1.48). Catalysed by cystathionine gamma-synthase: LZI70_08170.
2',3'-Cyclic AMP <=> 3'-AMP. 2',3'-Cyclic AMP + H2O <=> 3'-AMP (R03537, EC 3.1.4.16). Catalysed by 2',3'-cyclic-nucleotide 2'-phosphodiesterase / 3'-nucleotidase: LZI70_08635.
3'-AMP <=> Adenosine. 3'-AMP + H2O <=> Adenosine + Orthophosphate (R01562, EC 3.1.3.6). Catalysed by 2',3'-cyclic-nucleotide 2'-phosphodiesterase / 3'-nucleotidase: LZI70_08635; 5'/3'-nucleotidase: surE.
2',3'-Cyclic UMP <=> 3'-UMP. 2',3'-Cyclic UMP + H2O <=> 3'-UMP (R03538, EC 3.1.4.16). Catalysed by 2',3'-cyclic-nucleotide 2'-phosphodiesterase / 3'-nucleotidase: LZI70_08635.
3'-UMP <=> Uridine. 3'-UMP + H2O <=> Uridine + Orthophosphate (R01877, EC 3.1.3.6). Catalysed by 2',3'-cyclic-nucleotide 2'-phosphodiesterase / 3'-nucleotidase: LZI70_08635; 5'/3'-nucleotidase: surE.
Carbamate <=> Carbamoyl phosphate. ATP + Carbamate <=> ADP + Carbamoyl phosphate (R01395, EC 6.3.5.5). Catalysed by carbamoyl-phosphate synthase large subunit: carB; carbamoyl-phosphate synthase small subunit: carA.
Glutaminyl-tRNA <=> L-Glutamine. ATP + L-Glutamine + tRNA(Gln) <=> AMP + Diphosphate + Glutaminyl-tRNA (R03652, EC 6.1.1.18). Catalysed by glutaminyl-tRNA synthetase: glnS (LZI70_11025).
Phylloquinone <=> Phylloquinol. Phylloquinone + NADH + H+ <=> Phylloquinol + NAD+ (R03816, EC 1.6.5.2). Catalysed by NAD(P)H dehydrogenase (quinone): LZI70_19665; NAD(P)H dehydrogenase (quinone): LZI70_04700, wrbA.
2',3'-Cyclic CMP <=> 3'-CMP. 2',3'-Cyclic CMP + H2O <=> 3'-CMP (R03929, EC 3.1.4.16). Catalysed by 2',3'-cyclic-nucleotide 2'-phosphodiesterase / 3'-nucleotidase: LZI70_08635.
3'-CMP <=> Cytidine. 3'-CMP + H2O <=> Cytidine + Orthophosphate (R02370, EC 3.1.3.6). Catalysed by 2',3'-cyclic-nucleotide 2'-phosphodiesterase / 3'-nucleotidase: LZI70_08635; 5'/3'-nucleotidase: surE.
3-Hydroxyisovaleryl-CoA <=> 3-Methylcrotonyl-CoA. 3-Hydroxyisovaleryl-CoA <=> 3-Methylcrotonyl-CoA + H2O (R04137, EC 4.2.1.17). Catalysed by 3-hydroxyacyl-CoA dehydrogenase / enoyl-CoA hydratase / 3-hydroxybutyryl-CoA epimerase: fadJ; 3-hydroxyacyl-CoA dehydrogenase / enoyl-CoA hydratase / 3-hydroxybutyryl-CoA epimerase / enoyl-CoA isomerase: fadB.
2-Aminoethylphosphonate <=> Phosphonoacetaldehyde. 2-Aminoethylphosphonate + Pyruvate <=> Phosphonoacetaldehyde + L-Alanine (R04152, EC 2.6.1.37). Catalysed by 2-aminoethylphosphonate-pyruvate transaminase: phnW (LZI70_15255).
Globoside <=> alpha-D-Galactosyl-(1->4)-beta-D-galactosyl-(1->4)-beta-D-glucosyl-(1<->1)-ceramide. alpha-D-Galactosyl-(1->4)-beta-D-galactosyl-(1->4)-beta-D-glucosyl-(1<->1)-ceramide + N-Acetyl-D-galactosamine <=> Globoside + H2O (R04184, EC 3.2.1.52). Catalysed by hexosaminidase: LZI70_03195, LZI70_09780, LZI70_19000.
(2S,3S)-3-Hydroxy-2-methylbutanoyl-CoA <=> 2-Methylacetoacetyl-CoA. (2S,3S)-3-Hydroxy-2-methylbutanoyl-CoA + NAD+ <=> 2-Methylacetoacetyl-CoA + NADH + H+ (R04203, EC 1.1.1.35). Catalysed by 3-hydroxyacyl-CoA dehydrogenase / enoyl-CoA hydratase / 3-hydroxybutyryl-CoA epimerase: fadJ; 3-hydroxyacyl-CoA dehydrogenase / enoyl-CoA hydratase / 3-hydroxybutyryl-CoA epimerase / enoyl-CoA isomerase: fadB.
(2S,3S)-3-Hydroxy-2-methylbutanoyl-CoA <=> 2-Methylbut-2-enoyl-CoA. (2S,3S)-3-Hydroxy-2-methylbutanoyl-CoA <=> 2-Methylbut-2-enoyl-CoA + H2O (R04204, EC 4.2.1.17). Catalysed by 3-hydroxyacyl-CoA dehydrogenase / enoyl-CoA hydratase / 3-hydroxybutyryl-CoA epimerase: fadJ; 3-hydroxyacyl-CoA dehydrogenase / enoyl-CoA hydratase / 3-hydroxybutyryl-CoA epimerase / enoyl-CoA isomerase: fadB.
N-Acetyl-D-galactosaminyl-(N-acetylneuraminyl)-D-galactosyl-D-glucosylceramide <=> GM3. N-Acetyl-D-galactosaminyl-(N-acetylneuraminyl)-D-galactosyl-D-glucosylceramide + H2O <=> GM3 + N-Acetyl-D-galactosamine (R04586, EC 3.2.1.52). Catalysed by hexosaminidase: LZI70_03195, LZI70_09780, LZI70_19000.
L-Selenocysteine <=> L-Selenocystathionine. O-Phosphorylhomoserine + L-Selenocysteine <=> L-Selenocystathionine + Orthophosphate (R04944, EC 2.5.1.48). Catalysed by cystathionine gamma-synthase: LZI70_08170.
L-Selenocystathionine <=> Selenohomocysteine. L-Selenocystathionine + H2O <=> Selenohomocysteine + Ammonia + Pyruvate (R04941, EC 4.4.1.13). Catalysed by cysteine-S-conjugate beta-lyase: LZI70_12685.
Selenohomocysteine <=> L-Selenomethionine. Selenohomocysteine + 5-Methyltetrahydropteroyltri-L-glutamate <=> L-Selenomethionine + Tetrahydropteroyltri-L-glutamate (R09365, EC 2.1.1.13, 2.1.1.14). Catalysed by 5-methyltetrahydrofolate--homocysteine methyltransferase: metH; 5-methyltetrahydropteroyltriglutamate--homocysteine methyltransferase: metE, LZI70_19630.
L-Selenomethionine <=> Selenomethionyl-tRNA(Met). ATP + L-Selenomethionine + tRNA(Met) <=> AMP + Diphosphate + Selenomethionyl-tRNA(Met) (R04773, EC 6.1.1.10). Catalysed by methionyl-tRNA synthetase: metG (LZI70_12070).
L-Selenocysteine <=> L-Selenocystathionine. O-Succinyl-L-homoserine + L-Selenocysteine <=> L-Selenocystathionine + Succinate (R04946, EC 2.5.1.48). Catalysed by cystathionine gamma-synthase: LZI70_08170.
GA2 <=> Lactosylceramide. GA2 + H2O <=> Lactosylceramide + N-Acetyl-D-galactosamine (R03492, EC 3.2.1.52). Catalysed by hexosaminidase: LZI70_03195, LZI70_09780, LZI70_19000.
2',3'-Cyclic GMP <=> Guanosine 3'-phosphate. 2',3'-Cyclic GMP + H2O <=> Guanosine 3'-phosphate (R05135, EC 3.1.4.16). Catalysed by 2',3'-cyclic-nucleotide 2'-phosphodiesterase / 3'-nucleotidase: LZI70_08635.
Guanosine 3'-phosphate <=> Guanosine. Guanosine 3'-phosphate + H2O <=> Guanosine + Orthophosphate (R02148, EC 3.1.3.6). Catalysed by 2',3'-cyclic-nucleotide 2'-phosphodiesterase / 3'-nucleotidase: LZI70_08635; 5'/3'-nucleotidase: surE.
trans-3-Chloroallyl aldehyde <=> trans-3-Chloro-2-propene-1-ol. trans-3-Chloro-2-propene-1-ol + NAD+ <=> trans-3-Chloroallyl aldehyde + NADH + H+ (R05233, EC 1.1.1.1). Catalysed by S-(hydroxymethyl)glutathione dehydrogenase / alcohol dehydrogenase: LZI70_14470; acetaldehyde dehydrogenase / alcohol dehydrogenase: adhE; alcohol dehydrogenase, propanol-preferring: adhP; alcohol dehydrogenase: yiaY.
cis-3-Chloroallyl aldehyde <=> cis-3-Chloro-2-propene-1-ol. cis-3-Chloro-2-propene-1-ol + NAD+ <=> cis-3-Chloroallyl aldehyde + NADH + H+ (R05234, EC 1.1.1.1). Catalysed by S-(hydroxymethyl)glutathione dehydrogenase / alcohol dehydrogenase: LZI70_14470; acetaldehyde dehydrogenase / alcohol dehydrogenase: adhE; alcohol dehydrogenase, propanol-preferring: adhP; alcohol dehydrogenase: yiaY.
cis-2-Chloro-4-carboxymethylenebut-2-en-1,4-olide <=> 2-Chloromaleylacetate. cis-2-Chloro-4-carboxymethylenebut-2-en-1,4-olide + H2O <=> 2-Chloromaleylacetate (R05511, EC 3.1.1.45). Catalysed by carboxymethylenebutenolidase: LZI70_13345.
Reduced riboflavin <=> Riboflavin. Reduced riboflavin + NADP+ <=> Riboflavin + NADPH + H+ (R05707, EC 1.5.1.41). Catalysed by NAD(P)H-flavin reductase: fre.
L-Allothreonine <=> Glycine. L-Allothreonine <=> Glycine + Acetaldehyde (R06171, EC 4.1.2.48). Catalysed by threonine aldolase: ltaE.
4-Fluoromuconolactone <=> 2-Maleylacetate. 4-Fluoromuconolactone + H2O <=> 2-Maleylacetate + Hydrofluoric acid (R08121, EC 3.1.1.45). Catalysed by carboxymethylenebutenolidase: LZI70_13345.
Reduced riboflavin <=> Riboflavin. Reduced riboflavin + NAD+ <=> Riboflavin + NADH + H+ (R09750, EC 1.5.1.41). Catalysed by NAD(P)H-flavin reductase: fre.
Linamarin <=> Acetone cyanohydrin. Linamarin + H2O <=> Acetone cyanohydrin + beta-D-Glucose (R10040, EC 3.2.1.21). Catalysed by beta-glucosidase: LZI70_00800.
Biotin sulfoxide <=> Biotin. Biotin sulfoxide + NADPH + H+ <=> Biotin + NADP+ + H2O (R10127, EC 1.-.-.-). Catalysed by biotin/methionine sulfoxide reductase: LZI70_20315.
(S)-2-Aminobutanoate <=> 2-Oxobutanoate. (S)-2-Aminobutanoate + 2-Oxoglutarate <=> 2-Oxobutanoate + L-Glutamate (R10991, EC 2.6.1.42). Catalysed by branched-chain amino acid aminotransferase: LZI70_07040.
(S)-2-Aminobutanoate <=> gamma-L-Glutamyl-L-2-aminobutyrate. ATP + L-Glutamate + (S)-2-Aminobutanoate <=> ADP + Orthophosphate + gamma-L-Glutamyl-L-2-aminobutyrate (R10993, EC 6.3.2.2). Catalysed by glutamate---cysteine ligase: gshA.
gamma-L-Glutamyl-L-2-aminobutyrate <=> Ophthalmate. ATP + gamma-L-Glutamyl-L-2-aminobutyrate + Glycine <=> ADP + Orthophosphate + Ophthalmate (R10994, EC 6.3.2.3). Catalysed by glutathione synthase: gshB.
H. pylori KDO2-lipid IVA <=> Stearoyl-KDO2-lipid IVA. Octadecanoyl-[acyl-carrier protein] + H. pylori KDO2-lipid IVA <=> Stearoyl-KDO2-lipid IVA + Acyl-carrier protein (R12193, EC 2.3.1.-). Catalysed by Kdo2-lipid IVA lauroyltransferase/acyltransferase: LZI70_06215, lpxL.
Acyl-[acyl-carrier protein] <=> Acyl phosphate. Acyl-[acyl-carrier protein] + Orthophosphate <=> Acyl phosphate + Acyl-carrier protein (R12240, EC 2.3.1.274). Catalysed by phosphate acyltransferase: plsX (LZI70_12130).
Daidzin <=> Daidzein. Daidzin + H2O <=> Daidzein + beta-D-Glucose (R13051, EC 3.2.1.21). Catalysed by beta-glucosidase: LZI70_00800.
Acyl-[acyl-carrier protein] + Malonyl-[acyl-carrier protein] <=> 3-Oxoacyl-[acyl-carrier protein] + CO2 + Acyl-carrier protein (R02768, EC 2.3.1.179, 2.3.1.41). Catalysed by 3-oxoacyl-[acyl-carrier-protein] synthase I: LZI70_03150, fabB; 3-oxoacyl-[acyl-carrier-protein] synthase II: LZI70_03165, fabF.

[Other genes on the map]
ccoN (LZI70_00230): cytochrome-c oxidase, cbb3-type subunit I [K00404; EC 7.1.1.9]
ccoN (LZI70_16075): cytochrome-c oxidase, cbb3-type subunit I [K00404; EC 7.1.1.9]
ccoO (LZI70_00235): cytochrome-c oxidase, cbb3-type subunit II [K00405]
LZI70_16070: cbb3-type cytochrome c oxidase subunit II [K00405]
ccoP (LZI70_00245): cytochrome-c oxidase, cbb3-type subunit III [K00406]
LZI70_00240: CcoQ/FixQ family Cbb3-type cytochrome c oxidase assembly chaperone [K00407]
petA (LZI70_04860): ubiquinol-cytochrome c reductase iron-sulfur subunit [K00411; EC 7.1.1.8]
LZI70_04855: cytochrome bc complex cytochrome b subunit [K00412]
LZI70_04850: cytochrome c1 [K00413]
cydX (LZI70_01765): cytochrome bd-I oxidase subunit CydX [K00424; EC 7.1.1.7]
LZI70_17160: fatty acid desaturase [K00507; EC 1.14.19.1]
atpB (LZI70_06975): F0F1 ATP synthase subunit [K02108]
atpF (LZI70_06985): F0F1 ATP synthase subunit [K02109]
atpE (LZI70_06980): F0F1 ATP synthase subunit [K02110]
atpA (LZI70_06995): F0F1 ATP synthase subunit alpha [K02111; EC 7.1.2.2, 7.2.2.1]
atpD (LZI70_07005): F0F1 ATP synthase subunit beta [K02112; EC 7.1.2.2, 7.2.2.1]
atpH (LZI70_06990): F0F1 ATP synthase subunit delta [K02113]
atpC (LZI70_07010): F0F1 ATP synthase subunit epsilon [K02114]
atpG (LZI70_07000): F0F1 ATP synthase subunit gamma [K02115]
LZI70_15140: cytochrome c oxidase assembly protein [K02258]
ctaD (LZI70_15135): cytochrome c oxidase subunit I [K02274; EC 7.1.1.9]
coxB (LZI70_15130): cytochrome c oxidase subunit II [K02275; EC 7.1.1.9]
LZI70_15145: cytochrome c oxidase subunit 3 [K02276; EC 7.1.1.9]
LZI70_14085: glucosamine-6-phosphate deaminase [K02564; EC 3.5.99.6]
waaF (LZI70_06030): lipopolysaccharide heptosyltransferase II [K02843; EC 2.4.99.24]
torC (LZI70_12590): pentaheme c-type cytochrome TorC [K03532]
torD (LZI70_01870): molecular chaperone TorD [K03533]
LZI70_04795: peptidoglycan glycosyltransferase FtsI [K03587; EC 3.4.16.4]
LZI70_02090: NAD(P)/FAD-dependent oxidoreductase [K03885; EC 1.6.5.9]
mrcB (LZI70_09725): penicillin-binding protein 1B [K05365; EC 2.4.99.28, 3.4.16.4]
LZI70_08240: PBP1A family penicillin-binding protein [K05366; EC 2.4.99.28, 3.4.16.4]
mrdA (LZI70_03455): penicillin-binding protein 2 [K05515; EC 3.4.16.4]
LZI70_03470: serine hydrolase [K07258; EC 3.4.16.4]
LZI70_17400: D-alanyl-D-alanine carboxypeptidase [K07258; EC 3.4.16.4]
dacB (LZI70_09875): serine-type D-Ala-D-Ala carboxypeptidase [K07259; EC 3.4.16.4, 3.4.21.-]
LZI70_09995: SCP2 domain-containing protein [K24843]

[Modules complete in this genome]
Valine/isoleucine biosynthesis, pyruvate => valine / 2-oxobutanoate => isoleucine (M00019)
Serine biosynthesis, glycerate-3P => serine (M00020)
Cysteine biosynthesis, serine => cysteine (M00021)
Shikimate pathway, phosphoenolpyruvate + erythrose-4P => chorismate (M00022)
Tryptophan biosynthesis, chorismate => tryptophan (M00023)
Phenylalanine biosynthesis, chorismate => phenylpyruvate => phenylalanine (M00024)
Tyrosine biosynthesis, chorismate => HPP => tyrosine (M00025)
Riboflavin biosynthesis, plants and bacteria, GTP => riboflavin/FMN/FAD (M00125)
Tetrahydrofolate biosynthesis, GTP => THF (M00126)
Fumarate reductase, prokaryotes (M00150)
Histidine biosynthesis, PRPP => histidine (M00026)
Ornithine biosynthesis, glutamate => ornithine (M00028)
Thiamine biosynthesis, prokaryotes, AIR (+ DXP/tyrosine) => TMP/TPP (M00127)
De novo purine biosynthesis, PRPP + glutamine => IMP (M00048)
Adenine ribonucleotide biosynthesis, IMP => ADP,ATP (M00049)
Guanine ribonucleotide biosynthesis, IMP => GDP,GTP (M00050)
De novo pyrimidine biosynthesis, glutamine (+ PRPP) => UMP (M00051)
Pyrimidine ribonucleotide biosynthesis, UMP => UDP/UTP,CDP/CTP (M00052)
Cytochrome c oxidase, cbb3-type (M00156)
Ectoine biosynthesis, aspartate => ectoine (M00033)
Deoxyribonucleotide biosynthesis, ADP/GDP/CDP/UDP => dATP/dGTP/dCTP/dUTP (M00053)
beta-Oxidation, acyl-CoA synthesis (M00086)
KDO2-lipid A biosynthesis, Raetz pathway, LpxL-LpxM type (M00060)
CMP-KDO biosynthesis, ribulose-5P => CMP-KDO (M00063)
ADP-LDmanHep biosynthesis, sedoheptulose-7P => ADP-LDmanHep (M00064)
C1-unit interconversion, prokaryotes (M00140)
Cytochrome bd ubiquinol oxidase (M00153)
Tyrosine degradation, tyrosine => homogentisate (M00044)
Histidine degradation, histidine => N-formiminoglutamate => glutamate (M00045)
Succinate dehydrogenase, prokaryotes (M00149)
Citrate cycle, first carbon oxidation, oxaloacetate => 2-oxoglutarate (M00010)
Citrate cycle, second carbon oxidation, 2-oxoglutarate => oxaloacetate (M00011)
Glyoxylate cycle (M00012)
Glycolysis, core module involving three-carbon compounds (M00002)
Gluconeogenesis, oxaloacetate => fructose-6P (M00003)
Pentose phosphate pathway (Pentose phosphate cycle) (M00004)
PRPP biosynthesis, ribose-5P => PRPP (M00005)
Pentose phosphate pathway, oxidative phase, glucose-6P => ribulose-5P (M00006)
NAD biosynthesis, aspartate => quinolinate => NAD (M00115)
Menaquinone biosynthesis, chorismate (+ polyprenyl-PP) => menaquinol (M00116)
Ubiquinone biosynthesis, prokaryotes, chorismate (+ polyprenyl-PP) => ubiquinol (M00117)
Glutathione biosynthesis, glutamate => glutathione (M00118)
Pentose phosphate pathway, non-oxidative phase, fructose-6P => ribose-5P (M00007)
Citrate cycle (TCA cycle, Krebs cycle) (M00009)
Proline biosynthesis, glutamate => proline (M00015)
Lysine biosynthesis, succinyl-DAP pathway, aspartate => lysine (M00016)
Methionine biosynthesis, aspartate => homoserine => methionine (M00017)
Threonine biosynthesis, aspartate => homoserine => threonine (M00018)
Coenzyme A biosynthesis, pantothenate => CoA (M00120)
Heme biosynthesis, plants and bacteria, glutamate => heme (M00121)
Cobalamin biosynthesis, cobyrinate a,c-diamide => cobalamin (M00122)
Biotin biosynthesis, pimeloyl-ACP/CoA => biotin (M00123)
Pyridoxal phosphate biosynthesis, erythrose-4P => pyridoxal-P (M00124)
Assimilatory sulfate reduction, sulfate => H2S (M00176)
Cytochrome bc1 complex respiratory unit (M00151)
Cytochrome c oxidase, prokaryotes (M00155)
Betaine biosynthesis, choline => betaine (M00555)
Glycine cleavage system (M00621)
Dissimilatory nitrate reduction, nitrate => ammonia (M00530)
Isoleucine biosynthesis, threonine => 2-oxobutanoate => isoleucine (M00570)
F-type ATPase, prokaryotes and chloroplasts (M00157)
Phosphate acetyltransferase-acetate kinase pathway, acetyl-CoA => acetate (M00579)
Leucine biosynthesis, 2-oxoisovalerate => 2-oxoisocaproate (M00432)
Fatty acid biosynthesis, initiation (M00082)
Fatty acid biosynthesis, elongation (M00083)
CAM (Crassulacean acid metabolism), dark (M00168)
Pyruvate oxidation, pyruvate => acetyl-CoA (M00307)
beta-Oxidation (M00087)
Phosphatidylethanolamine (PE) biosynthesis, PA => PS => PE (M00093)
Arginine biosynthesis, ornithine => arginine (M00844)
Glycogen degradation, glycogen => glucose-6P (M00855)
Glycogen biosynthesis, glucose-1P => glycogen/starch (M00854)
Lipoic acid biosynthesis, plants and bacteria, octanoyl-ACP => dihydrolipoyl-E2/H (M00881)
Molybdenum cofactor biosynthesis, GTP => molybdenum cofactor (M00880)
Proline degradation, proline => glutamate (M00970)
Guanine ribonucleotide degradation, GMP => Urate (M00959)
UDP-GlcNAc biosynthesis, prokaryotes, Fru-6P => UDP-GlcNAc (M00909)
Adenine ribonucleotide degradation, AMP => Urate (M00958)
Ubiquinone biosynthesis, O2-independent, prokaryotes, chorismate (+ polyprenyl-PP) => ubiquinol (M00989)
UDP-MurNAc biosynthesis, Fru-6P => UDP-MurNAc (M00995)
CMP-8eLeg5Ac7Ac biosynthesis, UDP-GlcNAc => CMP-8eLeg5Ac7Ac (M01008)
Methylcitrate cycle (M00982)
